A KEGG organism pathway
Organism: Thermosynechococcus sp. CL-1 (Prokaryotes > Bacteria > Cyanobacteriota > Thermosynechococcus)
Genes are placed on KEGG's reference pathway by orthology. The organism may not use every step.
Only part of this genome's gene assignments is listed here.

## Reaction sequence 1 (genes listed for only part of it)
Step 1: L-Glutamate => L-Glutamyl-tRNA(Glu). Reaction R05578.
Step 2: L-Glutamyl-tRNA(Glu) => (S)-4-Amino-5-oxopentanoate. Reaction R04109.
Step 3: (S)-4-Amino-5-oxopentanoate => 5-Aminolevulinate. 5-Aminolevulinate <=> (S)-4-Amino-5-oxopentanoate (R02272, EC 5.4.3.8). Catalysed by glutamate-1-semialdehyde 2,1-aminomutase: hemL (FFX45_05440).
Step 4: 5-Aminolevulinate => Porphobilinogen. 2 5-Aminolevulinate <=> Porphobilinogen + 2 H2O (R00036, EC 4.2.1.24). Catalysed by porphobilinogen synthase: hemB (FFX45_03655).
Step 5: Porphobilinogen => Hydroxymethylbilane. 4 Porphobilinogen + H2O <=> Hydroxymethylbilane + 4 Ammonia (R00084, EC 2.5.1.61). Catalysed by hydroxymethylbilane synthase: hemC (FFX45_05805).
Step 6: Hydroxymethylbilane => Uroporphyrinogen III. Hydroxymethylbilane <=> Uroporphyrinogen III + H2O (R03165, EC 4.2.1.75). Catalysed by uroporphyrinogen III methyltransferase / synthase: cobA (FFX45_04175).
Step 7: Uroporphyrinogen III => Coproporphyrinogen III. Reaction R03197.
Step 8: Coproporphyrinogen III => Protoporphyrinogen IX. Coproporphyrinogen III + Oxygen <=> Protoporphyrinogen IX + 2 CO2 + 2 H2O (R03220, EC 1.3.3.3). Catalysed by coproporphyrinogen III oxidase: hemF (FFX45_10415). Alternatively: Coproporphyrinogen III + 2 S-Adenosyl-L-methionine <=> Protoporphyrinogen IX + 2 CO2 + 2 L-Methionine + 2 5'-Deoxyadenosine (R06895, EC 1.3.98.3). Catalysed by oxygen-independent coproporphyrinogen III oxidase: hemN (FFX45_07100).
Step 9: Protoporphyrinogen IX => Protoporphyrin. Protoporphyrinogen IX + 3 Oxygen <=> Protoporphyrin + 3 Hydrogen peroxide (R03222, EC 1.3.3.4). Catalysed by protoporphyrinogen/coproporphyrinogen III oxidase: hemG (FFX45_11085).
Step 10: Protoporphyrin => Heme. Reaction R00310.

## Further reactions
* Uroporphyrinogen III => Precorrin 2. 2 S-Adenosyl-L-methionine + Uroporphyrinogen III <=> 2 S-Adenosyl-L-homocysteine + Precorrin 2 (R03194, EC 2.1.1.107). Catalysed by uroporphyrin-III C-methyltransferase: cobA (FFX45_07610); uroporphyrinogen III methyltransferase / synthase: cobA.
* Cobalt-factor III => Cobalt-precorrin 4. S-Adenosyl-L-methionine + Cobalt-factor III + Reduced acceptor <=> S-Adenosyl-L-homocysteine + Cobalt-precorrin 4 + Acceptor (R11580, EC 2.1.1.272). Catalysed by cobalt-precorrin 5A hydrolase / cobalt-factor III methyltransferase / precorrin-3B C17-methyltransferase: cobJ (FFX45_09750).
* Cobalt-precorrin 4 => Cobalt-precorrin 5A. Cobalt-precorrin 4 + S-Adenosyl-L-methionine <=> Cobalt-precorrin 5A + S-Adenosyl-L-homocysteine (R05810, EC 2.1.1.271). Catalysed by precorrin-4/cobalt-precorrin-4 C11-methyltransferase: cobM (FFX45_00750).
* Cobalt-precorrin 5A => Cobalt-precorrin 5B. Cobalt-precorrin 5A + H2O <=> Cobalt-precorrin 5B + Acetaldehyde (R07772, EC 3.7.1.12). Catalysed by cobalt-precorrin 5A hydrolase / cobalt-factor III methyltransferase / precorrin-3B C17-methyltransferase: cobJ.
* Cobalt-dihydro-precorrin 6 => Cobalt-precorrin 7. Cobalt-dihydro-precorrin 6 + S-Adenosyl-L-methionine <=> Cobalt-precorrin 7 + S-Adenosyl-L-homocysteine + CO2 (R07774, EC 2.1.1.196). Catalysed by precorrin-6B C5,15-methyltransferase / cobalt-precorrin-6B C5,C15-methyltransferase: cbiE (FFX45_10530); cobalt-precorrin-6B (C15)-methyltransferase: cbiT (FFX45_07970).
* Cobalt-precorrin 7 => Cobalt-precorrin 8. Cobalt-precorrin 7 + S-Adenosyl-L-methionine <=> Cobalt-precorrin 8 + S-Adenosyl-L-homocysteine (R07775, EC 2.1.1.289). Catalysed by precorrin-6B C5,15-methyltransferase / cobalt-precorrin-6B C5,C15-methyltransferase: cbiE.
* Cobyrinate => Cob(II)yrinate a,c diamide. Cobyrinate + 2 L-Glutamine + 2 ATP + 2 H2O <=> Cob(II)yrinate a,c diamide + 2 L-Glutamate + 2 ADP + 2 Orthophosphate (R05815, EC 6.3.5.11). Catalysed by cobyrinic acid a,c-diamide synthase: FFX45_08405.
* Precorrin 3B => Precorrin 4. S-Adenosyl-L-methionine + Precorrin 3B <=> S-Adenosyl-L-homocysteine + Precorrin 4 (R05180, EC 2.1.1.131). Catalysed by cobalt-precorrin 5A hydrolase / cobalt-factor III methyltransferase / precorrin-3B C17-methyltransferase: cobJ.
* Precorrin 4 => Precorrin 5. S-Adenosyl-L-methionine + Precorrin 4 <=> S-Adenosyl-L-homocysteine + Precorrin 5 (R05181, EC 2.1.1.133). Catalysed by precorrin-4/cobalt-precorrin-4 C11-methyltransferase: cobM.
* Precorrin 6Y => Precorrin 8X. 2 S-Adenosyl-L-methionine + Precorrin 6Y <=> 2 S-Adenosyl-L-homocysteine + Precorrin 8X + CO2 (R05149, EC 2.1.1.132). Catalysed by precorrin-6B C5,15-methyltransferase / cobalt-precorrin-6B C5,C15-methyltransferase: cbiE.
* Hydrogenobyrinate => Hydrogenobyrinate a,c diamide. Hydrogenobyrinate + 2 L-Glutamine + 2 ATP + 2 H2O <=> Hydrogenobyrinate a,c diamide + 2 Orthophosphate + 2 L-Glutamate + 2 ADP (R05224, EC 6.3.5.9). Catalysed by cobyrinic acid a,c-diamide synthase: FFX45_08405.
* Hydrogenobyrinate a,c diamide => Cob(II)yrinate a,c diamide. Hydrogenobyrinate a,c diamide + Cobalt ion + ATP + H2O <=> Cob(II)yrinate a,c diamide + Orthophosphate + ADP + H+ (R05227, EC 6.6.1.2). Catalysed by cobaltochelatase CobN: cobN (FFX45_01035).
* Adenosyl cobinamide => Adenosyl cobinamide phosphate. Adenosyl cobinamide + ATP <=> Adenosyl cobinamide phosphate + ADP (R05221, EC 2.7.1.156). Catalysed by adenosylcobinamide kinase / adenosylcobinamide-phosphate guanylyltransferase: cobU (FFX45_11720).
* Adenosyl cobinamide => Adenosyl cobinamide phosphate. Adenosyl cobinamide + GTP <=> Adenosyl cobinamide phosphate + GDP (R06558, EC 2.7.1.156). Catalysed by adenosylcobinamide kinase / adenosylcobinamide-phosphate guanylyltransferase: cobU.
* Adenosyl cobinamide phosphate => Adenosine-GDP-cobinamide. Adenosyl cobinamide phosphate + GTP <=> Adenosine-GDP-cobinamide + Diphosphate (R05222, EC 2.7.7.62). Catalysed by adenosylcobinamide kinase / adenosylcobinamide-phosphate guanylyltransferase: cobU.
* Coproporphyrinogen III => Coproporphyrin III. Coproporphyrinogen III + 3 Oxygen <=> Coproporphyrin III + 3 Hydrogen peroxide (R04178, EC 1.3.3.15). Catalysed by protoporphyrinogen/coproporphyrinogen III oxidase: hemG.
* Protoporphyrin => Magnesium protoporphyrin. ATP + Protoporphyrin + Magnesium cation + H2O <=> ADP + Orthophosphate + Magnesium protoporphyrin + 2 H+ (R03877, EC 6.6.1.1). Catalysed by magnesium chelatase subunit H: FFX45_12680; magnesium chelatase subunit D: bchD (FFX45_08910); magnesium chelatase subunit I: bchI (FFX45_07960).
* Magnesium protoporphyrin monomethyl ester => 13(1)-Hydroxy-magnesium-protoporphyrin IX 13-monomethyl ester. Magnesium protoporphyrin monomethyl ester + NADPH + H+ + Oxygen <=> 13(1)-Hydroxy-magnesium-protoporphyrin IX 13-monomethyl ester + NADP+ + H2O (R06265, EC 1.14.13.81). Catalysed by magnesium-protoporphyrin IX monomethyl ester (oxidative) cyclase: acsF (FFX45_07110), acsF (FFX45_08845).
* 13(1)-Hydroxy-magnesium-protoporphyrin IX 13-monomethyl ester => 13(1)-Oxo-magnesium-protoporphyrin IX 13-monomethyl ester. 13(1)-Hydroxy-magnesium-protoporphyrin IX 13-monomethyl ester + NADPH + H+ + Oxygen <=> 13(1)-Oxo-magnesium-protoporphyrin IX 13-monomethyl ester + NADP+ + 2 H2O (R06266, EC 1.14.13.81). Catalysed by magnesium-protoporphyrin IX monomethyl ester (oxidative) cyclase: acsF.
* 13(1)-Oxo-magnesium-protoporphyrin IX 13-monomethyl ester => Divinylprotochlorophyllide. 13(1)-Oxo-magnesium-protoporphyrin IX 13-monomethyl ester + NADPH + H+ + Oxygen <=> Divinylprotochlorophyllide + NADP+ + 2 H2O (R06267, EC 1.14.13.81). Catalysed by magnesium-protoporphyrin IX monomethyl ester (oxidative) cyclase: acsF.
* Chlorophyllide => Chlorophyll a. Chlorophyllide + Phytyl diphosphate <=> Chlorophyll a + Diphosphate (R06284, EC 2.5.1.62). Catalysed by chlorophyll/bacteriochlorophyll a synthase: chlG (FFX45_09895).
* Bacteriochlorophyllide b => Geranylgeranyl bacteriochlorophyllide b. Bacteriochlorophyllide b + Geranylgeranyl diphosphate <=> Geranylgeranyl bacteriochlorophyllide b + Diphosphate (R11517, EC 2.5.1.133). Catalysed by chlorophyll/bacteriochlorophyll a synthase: chlG.
* Geranylgeranyl bacteriochlorophyllide b => Bacteriochlorophyll b. Geranylgeranyl bacteriochlorophyllide b + 3 NADPH + 3 H+ <=> Bacteriochlorophyll b + 3 NADP+ (R11518, EC 1.3.1.111). Catalysed by geranylgeranyl diphosphate/geranylgeranyl-bacteriochlorophyllide a reductase: chlP (FFX45_11910).
* Bacteriochlorophyllide a => Geranylgeranyl bacteriochlorophyllide a. Geranylgeranyl diphosphate + Bacteriochlorophyllide a <=> Geranylgeranyl bacteriochlorophyllide a + Diphosphate (R11514, EC 2.5.1.133). Catalysed by chlorophyll/bacteriochlorophyll a synthase: chlG.
* Geranylgeranyl bacteriochlorophyllide a => Bacteriochlorophyll a. Bacteriochlorophyll a + 3 NADP+ <=> Geranylgeranyl bacteriochlorophyllide a + 3 NADPH + 3 H+ (R11226, EC 1.3.1.111). Catalysed by geranylgeranyl diphosphate/geranylgeranyl-bacteriochlorophyllide a reductase: chlP.
* Chlorophyllide b => Chlorophyll b. Chlorophyllide b + Phytyl diphosphate <=> Chlorophyll b + Diphosphate (R09067, EC 2.5.1.62). Catalysed by chlorophyll/bacteriochlorophyll a synthase: chlG.
* Protochlorophyllide => Chlorophyllide. Chlorophyllide + Oxidized ferredoxin + 2 ADP + 2 Orthophosphate <=> Protochlorophyllide + Reduced ferredoxin + 2 ATP + 2 H2O (R06282, EC 1.3.7.7). Catalysed by light-independent protochlorophyllide reductase subunit L: bchL (FFX45_06800).

The pathway described above: Porphyrin metabolism - Thermosynechococcus sp. CL-1
KEGG pathway thec00860
Class: Metabolism > Metabolism of cofactors and vitamins

## Modules complete in this genome
* Heme biosynthesis, plants and bacteria, glutamate => heme (M00121)
